One subsystem of output_orthofinder_from_sf301 (PaulineGHG/aucomana), a genome-scale metabolic model of an organism or community that the file does not name: 3 reactions and 3 genes.

1. acetate kinase
   ATP + acetate <-> ADP + acetyl phosphate  (cytosol)
   Genes: c2838

2. 5,10-methylene-tetrahydrofolate dehydrogenase; 5,10-methylene-tetrahydrofolate cyclohydrolase
   a 5,10-methenyltetrahydrofolate + H2O <-> an N10-formyltetrahydrofolate + H+  (cytosol)
   Genes: c0645

3. formyltetrahydrofolate deformylase
   an N10-formyltetrahydrofolate + H2O -> a tetrahydrofolate + formate + H+  (cytosol)
   Genes: c1696

Subsystem: purine nucleobases degradation I (anaerobic)